Vitamin B2 metabolism in Enterococcus faecium HF50203
Subsystem of AGORA2 Enterococcus faecium HF50203, a genome-scale metabolic model of Enterococcus faecium HF50203, version 2.01. It holds 4 reactions and 7 genes.

- 4 Fe2+ + 4 H+ + O2 -> 4 Fe3+ + 2 H2O in the cytosol. Ferroxidase (EC 1.16.3.1), encoded by SS9_RS08450 or SS9_RS04555 or SS9_RS15640.
- ATP + GTP -> AMP + Guanosine 3-diphosphate 5-triphosphate + H+ in the cytosol. GTP diphosphokinase (EC 2.7.6.5), encoded by (SS9_RS16070 or SS9_RS05785) or SS9_RS05890.
- ATP + Riboflavin -> ADP + FMN + H+ in the cytosol. Riboflavin Kinase (EC 2.7.1.26), encoded by 1157483.3.1836_17_19.peg.
- ATP + FMN + H+ -> FAD + Diphosphate in the cytosol. FMN Adenylyltransferase (EC 2.7.7.2), encoded by 1157483.3.1836_17_19.peg.